Gut microbiome atlas model msp_0136: Glycerophospholipid metabolism
Organism: Prevotella sp. P4-51 & PA-67 & P5-64 & P5-108 & CAG:474 (metagenomic species pangenome msp_0136)
14 reactions.
The model file names no subsystems; reactions are grouped by the subsystem or pathway that their identifiers have in BiGG, VMH, KEGG or MetaCyc, so a group may be only a fragment of its pathway.

reaction | equation | compartment | EC | gene rule | PMID
ATP:choline phosphotransferase | ATP + Choline => ADP + Phosphocholine | cytosol | 2.7.1.32 | - | -
CTP:choline-phosphate cytidylyltransferase | CTP + Phosphocholine <=> PPi + CDPcholine | cytosol | 2.7.7.15 | - | -
ATP:ethanolamine O-phosphotransferase | ATP + Aminoethanol => ADP + Phosphoethanolamine | cytosol | 2.7.1.82 | - | -
CTP:phosphatidate cytidyltransferase | CTP + 1,2-diacyl-sn-glycerol 3-phosphate <=> PPi + CDP-diacylglycerol | cytosol | 2.7.7.41 | - | -
CDPdiacylglycerol:sn-glycerol-3-phosphate 3-phosphatidyltransferase | Glycerol-3-phosphate + CDP-diacylglycerol => CMP + Phosphatidylglycerophosphate | cytosol | 2.7.8.5 | - | -
Phosphatidylglycerophosphate phosphohydrolase | H2O + Phosphatidylglycerophosphate => Phosphate + H+ + Phosphatidylglycerol | cytosol | 3.1.3.27 | - | -
cardiolipin synthase | 2 Phosphatidylglycerol <=> Glycerol + Cardiolipin | cytosol | 2.7.8.- | - | -
Phsophatidyl-L-serine carboxy-lyase | H+ + ps_BS => CO2 + Phosphatidylethanolamine | cytosol | 4.1.1.65 | - | -
S-Adenosyl-L-methionine:phosphatidylethanolamine N-methyltransferase | S-Adenosyl-L-methionine + Phosphatidylethanolamine => S-Adenosyl-homocysteine + H+ + Phosphatidyl-N-methylethanolamine | cytosol | 2.1.1.17 | - | -
S-Adenosyl-L-methionine:phosphatidyl-N-methylethanolamine | S-Adenosyl-homocysteine + H+ + Lecithin => S-Adenosyl-L-methionine + Phosphatidyl-N-dimethylethanolamine | cytosol | 2.1.1.71 | - | -
S-Adenosyl-L-methionine:phosphatidyl-N-methylethanolamine | S-Adenosyl-L-methionine + Phosphatidyl-N-methylethanolamine <=> S-Adenosyl-homocysteine + Phosphatidyl-N-dimethylethanolamine | cytosol | 2.1.1.71 | - | -
sn-Glycerol-3-phosphate:NAD+ 2-oxidoreductase | NADH + H+ + Glycerone-phosphate => NAD + Glycerol-3-phosphate | cytosol | 1.1.1.8, 1.1.1.94, 1.1.1.261 | - | -
sn-Glycerol-3-phosphate:(acceptor) 2-oxidoreductase | FAD + Glycerol-3-phosphate <=> Glycerone-phosphate + FADH2 | cytosol | 1.1.99.5 | - | -
sn-Glycerol-3-phosphate:NADP+ 2-oxidoreductase | NADPH + H+ + Glycerone-phosphate => NADP + Glycerol-3-phosphate | cytosol | 1.1.1.261, 1.1.1.94 | - | -